Energy Metabolism in an organism or community that the file does not name
Subsystem of LF_bin_17_pep (JianfengLiu1/Biohydrogen_GEMs_iMeta), a genome-scale metabolic model of an organism or community that the file does not name. It holds 3 reactions and 4 genes.
The model file names no subsystems; reactions are grouped by the subsystem or pathway that their identifiers have in BiGG, VMH, KEGG or MetaCyc, so a group may be only a fragment of its pathway.

- FADH2 + Menaquinone 8 → FAD + Menaquinol 8 in the cytosol. Menaquinone:FAD oxidoreductase, encoded by LF_bin_17_GM001004.
- Formate [periplasm] + 3 H+ [cytosol] + Menaquinone 8 [cytosol] → CO2 [periplasm] + 2 H+ [periplasm] + Menaquinol 8 [cytosol]. Formate Dehydrogenase (menaquinone-8) (periplasm) 2 protons (EC 1.2.2.1), encoded by LF_bin_17_GM001449 and LF_bin_17_GM001450 and LF_bin_17_GM001451.
- H+ + NADPH + Sulfur → Hydrogen sulfide + NADP+ in the cytosol. Sulfide dehydrogenase (EC 1.8.1.18), no gene assigned.

Genes: LF_bin_17_GM001004, LF_bin_17_GM001449, LF_bin_17_GM001450, LF_bin_17_GM001451